Glycerophospholipid Metabolism in an organism or community that the file does not name (part 1 of 2)
Subsystem of iUTI89_1310 (pascalaldo/bigg_models_data), a genome-scale metabolic model of an organism or community that the file does not name. It holds 246 reactions and 24 genes.

1. acyl-(acyl carrier protein):phosphate acyltransferase (C12:0)
   Phosphate + H+ + Dodecanoyl-ACP (n-C12:0ACP) -> acyl carrier protein + Dodecanoly-phosphate (n-C12:0)  (cytosol)
   Genes: UTI89_C1220 and UTI89_C1215

2. acyl-phosphate:glycerol-3-phosphate acyltransferase (C12:0)
   Glycerol 3-phosphate + Dodecanoly-phosphate (n-C12:0) -> 1-dodecanoyl-sn-glycerol 3-phosphate + Phosphate + H+  (cytosol)
   Genes: UTI89_C3495

3. 1-tetradecanoyl-sn-glycerol 3-phosphate O-acyltransferase (n-C12:0), EC 2.3.1.51
   1-dodecanoyl-sn-glycerol 3-phosphate + Dodecanoyl-ACP (n-C12:0ACP) -> 1,2-didodecanoyl-sn-glycerol 3-phosphate + acyl carrier protein  (cytosol)
   Genes: UTI89_C3444

4. CDP-diacylglycerol synthetase (n-C12:0), EC 2.7.7.41
   1,2-didodecanoyl-sn-glycerol 3-phosphate + H+ + CTP -> CDP-1,2-didodecanoylglycerol + Diphosphate  (cytosol)
   Genes: UTI89_C0190

5. CDP-Diacylglycerol pyrophostatase (n-C12:0), EC 3.6.1.26
   CDP-1,2-didodecanoylglycerol + H2O -> 1,2-didodecanoyl-sn-glycerol 3-phosphate + 2 H+ + CMP  (cytosol)
   Genes: UTI89_C4502

6. Phosphatidate phosphatase (n-C12:0)
   1,2-didodecanoyl-sn-glycerol 3-phosphate + H2O -> Phosphate + 1,2-Diacyl-sn-glycerol (didodecanoyl, n-C12:0)  (cytosol)
   Genes: UTI89_C1549

7. diacylglycerol kinase (n-C12:0)
   ATP + 1,2-Diacyl-sn-glycerol (didodecanoyl, n-C12:0) -> 1,2-didodecanoyl-sn-glycerol 3-phosphate + ADP + H+  (cytosol)
   Genes: UTI89_C4612

8. Phosphatidylglycerol synthase (n-C12:0), EC 2.7.8.5
   Glycerol 3-phosphate + CDP-1,2-didodecanoylglycerol -> Phosphatidylglycerophosphate (didodecanoyl, n-C12:0) + H+ + CMP  (cytosol)
   Genes: UTI89_C2113

9. phosphatidylglycerol phosphate phosphatase (n-C14:0), EC 3.1.3.27
   Phosphatidylglycerophosphate (didodecanoyl, n-C12:0) + H2O -> Phosphate + Phosphatidylglycerol (didodecanoyl, n-C12:0)  (cytosol)
   Genes: UTI89_C1549 or UTI89_C0441

10. Lysophospholipase L2 (acyltransferase, 2-acyl-glycerophosphoethanolamine, n-C12:0)
   2-Acyl-sn-glycero-3-phosphoethanolamine (n-C12:0) + Phosphatidylglycerol (didodecanoyl, n-C12:0) -> sn-Glycero-3-phosphoethanolamine + acyl phosphatidylglycerol (n-C12:0)  (cytosol)
   Genes: UTI89_C4389

11. Glycerophosphodiester phosphodiesterase (Glycerophosphoethanolamine), EC 3.1.4.2, 3.1.4.46
   H2O + sn-Glycero-3-phosphoethanolamine -> Glycerol 3-phosphate + H+ + Ethanolamine  (cytosol)
   Genes: UTI89_C3956

12. acyl-phosphate:glycerol-3-phosphate acyltransferase (C14:0)
   Glycerol 3-phosphate + Tetradecanoyl-phosphate (n-C14:0) -> 1-tetradecanoyl-sn-glycerol 3-phosphate + Phosphate + H+  (cytosol)
   Genes: UTI89_C3495

13. 1-tetradecanoyl-sn-glycerol 3-phosphate O-acyltransferase (n-C14:0), EC 2.3.1.51
   1-tetradecanoyl-sn-glycerol 3-phosphate + Myristoyl-ACP (n-C14:0ACP) -> 1,2-ditetradecanoyl-sn-glycerol 3-phosphate + acyl carrier protein  (cytosol)
   Genes: UTI89_C3444

14. CDP-diacylglycerol synthetase (n-C14:0), EC 2.7.7.41
   1,2-ditetradecanoyl-sn-glycerol 3-phosphate + H+ + CTP -> CDP-1,2-ditetradecanoylglycerol + Diphosphate  (cytosol)
   Genes: UTI89_C0190

15. CDP-Diacylglycerol pyrophostatase (n-C14:0), EC 3.6.1.26
   CDP-1,2-ditetradecanoylglycerol + H2O -> 1,2-ditetradecanoyl-sn-glycerol 3-phosphate + 2 H+ + CMP  (cytosol)
   Genes: UTI89_C4502

16. Phosphatidate phosphatase (n-C14:0)
   1,2-ditetradecanoyl-sn-glycerol 3-phosphate + H2O -> 1,2-Diacyl-sn-glycerol (ditetradecanoyl, n-C14:0) + Phosphate  (cytosol)
   Genes: UTI89_C1549

17. diacylglycerol kinase (n-C14:0)
   ATP + 1,2-Diacyl-sn-glycerol (ditetradecanoyl, n-C14:0) -> 1,2-ditetradecanoyl-sn-glycerol 3-phosphate + H+ + ADP  (cytosol)
   Genes: UTI89_C4612

18. Phosphatidylglycerol synthase (n-C14:0)
   CDP-1,2-ditetradecanoylglycerol + Glycerol 3-phosphate -> H+ + Phosphatidylglycerophosphate (ditetradecanoyl, n-C14:0) + CMP  (cytosol)
   Genes: UTI89_C2113

19. phosphatidylglycerol phosphate phosphatase (n-C14:0)
   Phosphatidylglycerophosphate (ditetradecanoyl, n-C14:0) + H2O -> Phosphate + Phosphatidylglycerol (ditetradecanoyl, n-C14:0)  (cytosol)
   Genes: UTI89_C1549 or UTI89_C0441

20. Lysophospholipase L2 (acyltransferase, 2-acyl-glycerophosphoethanolamine, n-C14:0)
   Phosphatidylglycerol (ditetradecanoyl, n-C14:0) + 2-Acyl-sn-glycero-3-phosphoethanolamine (n-C14:0) -> sn-Glycero-3-phosphoethanolamine + acyl phosphatidylglycerol (n-C14:0)  (cytosol)
   Genes: UTI89_C4389

21. Lysophospholipase L2 (acyltransferase, 2-acyl-glycerophosphoglycerol, n-C14:0)
   Phosphatidylglycerol (ditetradecanoyl, n-C14:0) + 2-Acyl-sn-glycero-3-phosphoglycerol (n-C14:0) -> Glycerophosphoglycerol + acyl phosphatidylglycerol (n-C14:0)  (cytosol)
   Genes: UTI89_C4389

22. Glycerophosphodiester phosphodiesterase (Glycerophosphoglycerol), EC 3.1.4.46
   Glycerophosphoglycerol + H2O -> Glycerol 3-phosphate + Glycerol + H+  (cytosol)
   Genes: UTI89_C3956

23. acyl-phosphate:glycerol-3-phosphate acyltransferase (C14:1)
   Glycerol 3-phosphate + Tetradecanoyl-phosphate (n-C14:1) -> Phosphate + H+ + 1-tetradec-7-enoyl-sn-glycerol 3-phosphate  (cytosol)
   Genes: UTI89_C3495

24. 1-tetradec-7-enoyl-sn-glycerol 3-phosphate O-acyltransferase (n-C14:1), EC 2.3.1.51
   1-tetradec-7-enoyl-sn-glycerol 3-phosphate + cis-tetradec-7-enoyl-[acyl-carrier protein] (n-C14:1) -> acyl carrier protein + 1,2-ditetradec-7-enoyl-sn-glycerol 3-phosphate  (cytosol)
   Genes: UTI89_C3444

25. CDP-diacylglycerol synthetase (n-C14:1), EC 2.7.7.41
   1,2-ditetradec-7-enoyl-sn-glycerol 3-phosphate + H+ + CTP -> CDP-1,2-ditetradec-7-enoylglycerol + Diphosphate  (cytosol)
   Genes: UTI89_C0190

26. CDP-Diacylglycerol pyrophostatase (n-C14:1), EC 3.6.1.26
   CDP-1,2-ditetradec-7-enoylglycerol + H2O -> 2 H+ + CMP + 1,2-ditetradec-7-enoyl-sn-glycerol 3-phosphate  (cytosol)
   Genes: UTI89_C4502

27. Phosphatidate phosphatase (n-C14:1)
   1,2-ditetradec-7-enoyl-sn-glycerol 3-phosphate + H2O -> Phosphate + 1,2-Diacyl-sn-glycerol (ditetradec-7-enoyl, n-C14:1)  (cytosol)
   Genes: UTI89_C1549

28. diacylglycerol kinase (n-C14:1)
   ATP + 1,2-Diacyl-sn-glycerol (ditetradec-7-enoyl, n-C14:1) -> ADP + H+ + 1,2-ditetradec-7-enoyl-sn-glycerol 3-phosphate  (cytosol)
   Genes: UTI89_C4612

29. Phosphatidylglycerol synthase (n-C14:1)
   Glycerol 3-phosphate + CDP-1,2-ditetradec-7-enoylglycerol -> H+ + CMP + Phosphatidylglycerophosphate (ditetradec-7-enoyl, n-C14:1)  (cytosol)
   Genes: UTI89_C2113

30. phosphatidylglycerol phosphate phosphatase (n-C14:1)
   H2O + Phosphatidylglycerophosphate (ditetradec-7-enoyl, n-C14:1) -> Phosphate + Phosphatidylglycerol (ditetradec-7-enoyl, n-C14:1)  (cytosol)
   Genes: UTI89_C1549 or UTI89_C0441

31. Lysophospholipase L2 (acyltransferase, 2-acyl-glycerophosphoethanolamine, n-C14:1)
   Phosphatidylglycerol (ditetradec-7-enoyl, n-C14:1) + 2-Acyl-sn-glycero-3-phosphoethanolamine (n-C14:1) -> sn-Glycero-3-phosphoethanolamine + acyl phosphatidylglycerol (n-C14:1)  (cytosol)
   Genes: UTI89_C4389

32. Lysophospholipase L2 (acyltransferase, 2-acyl-glycerophosphoglycerol, n-C14:1)
   2-Acyl-sn-glycero-3-phosphoglycerol (n-C14:1) + Phosphatidylglycerol (ditetradec-7-enoyl, n-C14:1) -> Glycerophosphoglycerol + acyl phosphatidylglycerol (n-C14:1)  (cytosol)
   Genes: UTI89_C4389

33. Phosphatidylserine syntase (n-C14:1)
   L-Serine + CDP-1,2-ditetradec-7-enoylglycerol -> H+ + CMP + phosphatidylserine (ditetradec-7-enoyl, n-C14:1)  (cytosol)
   Genes: UTI89_C2908

34. Phosphatidylserine decarboxylase (n-C14:1)
   H+ + phosphatidylserine (ditetradec-7-enoyl, n-C14:1) -> CO2 + phosphatidylethanolamine (ditetradec-7-enoyl, n-C14:1)  (cytosol)
   Genes: UTI89_C4760

35. acyl-phosphate:glycerol-3-phosphate acyltransferase (C16:0)
   Hexadecanoyl-phosphate (n-C16:0) + Glycerol 3-phosphate -> Phosphate + 1-hexadecanoyl-sn-glycerol 3-phosphate + H+  (cytosol)
   Genes: UTI89_C3495

36. 1-hexadecanoyl-sn-glycerol 3-phosphate O-acyltransferase (n-C16:0), EC 2.3.1.51
   Palmitoyl-ACP (n-C16:0ACP) + 1-hexadecanoyl-sn-glycerol 3-phosphate -> 1,2-dihexadecanoyl-sn-glycerol 3-phosphate + acyl carrier protein  (cytosol)
   Genes: UTI89_C3444

37. CDP-diacylglycerol synthetase (n-C16:0), EC 2.7.7.41
   1,2-dihexadecanoyl-sn-glycerol 3-phosphate + H+ + CTP -> CDP-1,2-dihexadecanoylglycerol + Diphosphate  (cytosol)
   Genes: UTI89_C0190

38. CDP-Diacylglycerol pyrophostatase (n-C16:0), EC 3.6.1.26
   CDP-1,2-dihexadecanoylglycerol + H2O -> 1,2-dihexadecanoyl-sn-glycerol 3-phosphate + 2 H+ + CMP  (cytosol)
   Genes: UTI89_C4502

39. Phosphatidate phosphatase (n-C16:0), EC 3.1.3.4
   1,2-dihexadecanoyl-sn-glycerol 3-phosphate + H2O -> 1,2-Diacyl-sn-glycerol (dihexadecanoyl, n-C16:0) + Phosphate  (cytosol)
   Genes: UTI89_C1549

40. diacylglycerol kinase (n-C16:0), EC 2.7.1.107
   1,2-Diacyl-sn-glycerol (dihexadecanoyl, n-C16:0) + ATP -> 1,2-dihexadecanoyl-sn-glycerol 3-phosphate + H+ + ADP  (cytosol)
   Genes: UTI89_C4612

41. Phosphatidylglycerol synthase (n-C16:0), EC 2.7.8.5
   CDP-1,2-dihexadecanoylglycerol + Glycerol 3-phosphate -> H+ + Phosphatidylglycerophosphate (dihexadecanoyl, n-C16:0) + CMP  (cytosol)
   Genes: UTI89_C2113

42. phosphatidylglycerol phosphate phosphatase (n-C16:0), EC 3.1.3.27
   Phosphatidylglycerophosphate (dihexadecanoyl, n-C16:0) + H2O -> Phosphate + Phosphatidylglycerol (dihexadecanoyl, n-C16:0)  (cytosol)
   Genes: UTI89_C0441 or UTI89_C1549

43. Lysophospholipase L2 (acyltransferase, 2-acyl-glycerophosphoethanolamine, n-C16:0)
   2-Acyl-sn-glycero-3-phosphoethanolamine (n-C16:0) + Phosphatidylglycerol (dihexadecanoyl, n-C16:0) -> acyl phosphatidylglycerol (n-C16:0) + sn-Glycero-3-phosphoethanolamine  (cytosol)
   Genes: UTI89_C4389

44. Lysophospholipase L2 (acyltransferase, 2-acyl-glycerophosphoglycerol, n-C16:0)
   Phosphatidylglycerol (dihexadecanoyl, n-C16:0) + 2-Acyl-sn-glycero-3-phosphoglycerol (n-C16:0) -> acyl phosphatidylglycerol (n-C16:0) + Glycerophosphoglycerol  (cytosol)
   Genes: UTI89_C4389

45. Phosphatidylserine syntase (n-C16:0), EC 2.7.8.8
   CDP-1,2-dihexadecanoylglycerol + L-Serine -> H+ + CMP + phosphatidylserine (dihexadecanoyl, n-C16:0)  (cytosol)
   Genes: UTI89_C2908

46. Phosphatidylserine decarboxylase (n-C16:0), EC 4.1.1.65
   H+ + phosphatidylserine (dihexadecanoyl, n-C16:0) -> CO2 + phosphatidylethanolamine (dihexadecanoyl, n-C16:0)  (cytosol)
   Genes: UTI89_C4760

47. acyl-phosphate:glycerol-3-phosphate acyltransferase (C16:1)
   Glycerol 3-phosphate + Hexadecanoyl-phosphate (n-C16:1) -> Phosphate + H+ + 1-hexadec-9-enoyl-sn-glycerol 3-phosphate  (cytosol)
   Genes: UTI89_C3495

48. 1-hexadec-7-enoyl-sn-glycerol 3-phosphate O-acyltransferase (n-C16:1), EC 2.3.1.51
   cis-hexadec-9-enoyl-[acyl-carrier protein] (n-C16:1) + 1-hexadec-9-enoyl-sn-glycerol 3-phosphate -> 1,2-dihexadec-9-enoyl-sn-glycerol 3-phosphate + acyl carrier protein  (cytosol)
   Genes: UTI89_C3444

49. CDP-diacylglycerol synthetase (n-C16:1), EC 2.7.7.41
   H+ + CTP + 1,2-dihexadec-9-enoyl-sn-glycerol 3-phosphate -> CDP-1,2-dihexadec-9-enoylglycerol + Diphosphate  (cytosol)
   Genes: UTI89_C0190

50. CDP-Diacylglycerol pyrophostatase (n-C16:1), EC 3.6.1.26
   CDP-1,2-dihexadec-9-enoylglycerol + H2O -> 2 H+ + CMP + 1,2-dihexadec-9-enoyl-sn-glycerol 3-phosphate  (cytosol)
   Genes: UTI89_C4502

51. Phosphatidate phosphatase (n-C16:1)
   H2O + 1,2-dihexadec-9-enoyl-sn-glycerol 3-phosphate -> Phosphate + 1,2-Diacyl-sn-glycerol (dihexadec-9-enoyl, n-C16:1)  (cytosol)
   Genes: UTI89_C1549

52. diacylglycerol kinase (n-C16:1)
   ATP + 1,2-Diacyl-sn-glycerol (dihexadec-9-enoyl, n-C16:1) -> H+ + ADP + 1,2-dihexadec-9-enoyl-sn-glycerol 3-phosphate  (cytosol)
   Genes: UTI89_C4612

53. Phosphatidylglycerol synthase (n-C16:1), EC 2.7.8.5
   Glycerol 3-phosphate + CDP-1,2-dihexadec-9-enoylglycerol -> Phosphatidylglycerophosphate (dihexadec-9-enoyl, n-C16:1) + H+ + CMP  (cytosol)
   Genes: UTI89_C2113

54. phosphatidylglycerol phosphate phosphatase (n-C16:1), EC 3.1.3.27
   Phosphatidylglycerophosphate (dihexadec-9-enoyl, n-C16:1) + H2O -> Phosphate + Phosphatidylglycerol (dihexadec-9-enoyl, n-C16:1)  (cytosol)
   Genes: UTI89_C1549 or UTI89_C0441

55. cyclopropane fatty acid synthase (Phosphatidylglycerol, n-C16:0), EC 2.1.1.79
   2 S-Adenosyl-L-methionine + Phosphatidylglycerol (dihexadec-9-enoyl, n-C16:1) -> 2 H+ + cyclopropane phosphatidylglycerol (dihexadec-9,10-cyclo-anoyl, n-C16:0 cyclo) + 2 S-Adenosyl-L-homocysteine  (cytosol)
   Genes: UTI89_C1852

56. Lysophospholipase L2 (acyltransferase, 2-acyl-glycerophosphoethanolamine, n-C16:1)
   2-Acyl-sn-glycero-3-phosphoethanolamine (n-C16:1) + Phosphatidylglycerol (dihexadec-9-enoyl, n-C16:1) -> acyl phosphatidylglycerol (n-C16:1) + sn-Glycero-3-phosphoethanolamine  (cytosol)
   Genes: UTI89_C4389

57. Lysophospholipase L2 (acyltransferase, 2-acyl-glycerophosphoglycerol, n-C16:1)
   2-Acyl-sn-glycero-3-phosphoglycerol (n-C16:1) + Phosphatidylglycerol (dihexadec-9-enoyl, n-C16:1) -> Glycerophosphoglycerol + acyl phosphatidylglycerol (n-C16:1)  (cytosol)
   Genes: UTI89_C4389

58. Phosphatidylserine syntase (n-C16:1), EC 2.7.8.8
   L-Serine + CDP-1,2-dihexadec-9-enoylglycerol -> H+ + phosphatidylserine (dihexadec-9-enoyl, n-C16:1) + CMP  (cytosol)
   Genes: UTI89_C2908

59. Phosphatidylserine decarboxylase (n-C16:1), EC 4.1.1.65
   H+ + phosphatidylserine (dihexadec-9-enoyl, n-C16:1) -> CO2 + phosphatidylethanolamine (dihexadec-9enoyl, n-C16:1)  (cytosol)
   Genes: UTI89_C4760

60. cyclopropane fatty acid synthase (Phosphatidylethanolamine, n-C16:0), EC 2.1.1.79
   2 S-Adenosyl-L-methionine + phosphatidylethanolamine (dihexadec-9enoyl, n-C16:1) -> cyclopropane phosphatidylethanolamine (dihexadec-9,10-cyclo-anoyl, n-C16:0 cyclo) + 2 H+ + 2 S-Adenosyl-L-homocysteine  (cytosol)
   Genes: UTI89_C1852

61. acyl-phosphate:glycerol-3-phosphate acyltransferase (C18:0)
   Octadecanoyl-phosphate (n-C18:0) + Glycerol 3-phosphate -> Phosphate + 1-octadecanoyl-sn-glycerol 3-phosphate + H+  (cytosol)
   Genes: UTI89_C3495

62. 1-octadecanoyl-sn-glycerol 3-phosphate O-acyltransferase (n-C18:0), EC 2.3.1.51
   1-octadecanoyl-sn-glycerol 3-phosphate + Octadecanoyl-ACP (n-C18:0ACP) -> acyl carrier protein + 1,2-dioctadecanoyl-sn-glycerol 3-phosphate  (cytosol)
   Genes: UTI89_C3444

63. CDP-diacylglycerol synthetase (n-C18:0), EC 2.7.7.41
   1,2-dioctadecanoyl-sn-glycerol 3-phosphate + H+ + CTP -> CDP-1,2-dioctadecanoylglycerol + Diphosphate  (cytosol)
   Genes: UTI89_C0190

64. CDP-Diacylglycerol pyrophostatase (n-C18:0), EC 3.6.1.26
   CDP-1,2-dioctadecanoylglycerol + H2O -> 1,2-dioctadecanoyl-sn-glycerol 3-phosphate + 2 H+ + CMP  (cytosol)
   Genes: UTI89_C4502

65. Phosphatidate phosphatase (n-C18:0)
   1,2-dioctadecanoyl-sn-glycerol 3-phosphate + H2O -> Phosphate + 1,2-Diacyl-sn-glycerol (dioctadecanoyl, n-C18:0)  (cytosol)
   Genes: UTI89_C1549

66. diacylglycerol kinase (n-C18:0)
   ATP + 1,2-Diacyl-sn-glycerol (dioctadecanoyl, n-C18:0) -> 1,2-dioctadecanoyl-sn-glycerol 3-phosphate + H+ + ADP  (cytosol)
   Genes: UTI89_C4612

67. Phosphatidylglycerol synthase (n-C18:0), EC 2.7.8.5
   Glycerol 3-phosphate + CDP-1,2-dioctadecanoylglycerol -> H+ + CMP + Phosphatidylglycerophosphate (dioctadecanoyl, n-C18:0)  (cytosol)
   Genes: UTI89_C2113

68. phosphatidylglycerol phosphate phosphatase (n-C18:0), EC 3.1.3.27
   H2O + Phosphatidylglycerophosphate (dioctadecanoyl, n-C18:0) -> Phosphate + Phosphatidylglycerol (dioctadecanoyl, n-C18:0)  (cytosol)
   Genes: UTI89_C0441 or UTI89_C1549

69. Lysophospholipase L2 (acyltransferase, 2-acyl-glycerophosphoethanolamine, n-C18:0)
   2-Acyl-sn-glycero-3-phosphoethanolamine (n-C18:0) + Phosphatidylglycerol (dioctadecanoyl, n-C18:0) -> acyl phosphatidylglycerol (n-C18:0) + sn-Glycero-3-phosphoethanolamine  (cytosol)
   Genes: UTI89_C4389

70. Lysophospholipase L2 (acyltransferase, 2-acyl-glycerophosphoglycerol, n-C18:0)
   Phosphatidylglycerol (dioctadecanoyl, n-C18:0) + 2-Acyl-sn-glycero-3-phosphoglycerol (n-C18:0) -> Glycerophosphoglycerol + acyl phosphatidylglycerol (n-C18:0)  (cytosol)
   Genes: UTI89_C4389

71. Phosphatidylserine syntase (n-C18:0), EC 2.7.8.8
   CDP-1,2-dioctadecanoylglycerol + L-Serine -> H+ + CMP + phosphatidylserine (dioctadecanoyl, n-C18:0)  (cytosol)
   Genes: UTI89_C2908

72. Phosphatidylserine decarboxylase (n-C18:0), EC 4.1.1.65
   H+ + phosphatidylserine (dioctadecanoyl, n-C18:0) -> CO2 + phosphatidylethanolamine (dioctadecanoyl, n-C18:0)  (cytosol)
   Genes: UTI89_C4760

73. acyl-phosphate:glycerol-3-phosphate acyltransferase (C18:1)
   Glycerol 3-phosphate + Octadecanoyl-phosphate (n-C18:1) -> Phosphate + H+ + 1-octadec-11-enoyl-sn-glycerol 3-phosphate  (cytosol)
   Genes: UTI89_C3495

74. 1-octadec-7-enoyl-sn-glycerol 3-phosphate O-acyltransferase (n-C18:1), EC 2.3.1.51
   1-octadec-11-enoyl-sn-glycerol 3-phosphate + cis-octadec-11-enoyl-[acyl-carrier protein] (n-C18:1) -> acyl carrier protein + 1,2-dioctadec-11-enoyl-sn-glycerol 3-phosphate  (cytosol)
   Genes: UTI89_C3444

75. CDP-diacylglycerol synthetase (n-C18:1), EC 2.7.7.41
   H+ + 1,2-dioctadec-11-enoyl-sn-glycerol 3-phosphate + CTP -> CDP-1,2-dioctadec-11-enoylglycerol + Diphosphate  (cytosol)
   Genes: UTI89_C0190

76. CDP-Diacylglycerol pyrophostatase (n-C18:1), EC 3.6.1.26
   CDP-1,2-dioctadec-11-enoylglycerol + H2O -> 2 H+ + 1,2-dioctadec-11-enoyl-sn-glycerol 3-phosphate + CMP  (cytosol)
   Genes: UTI89_C4502

77. Phosphatidate phosphatase (n-C18:1)
   1,2-dioctadec-11-enoyl-sn-glycerol 3-phosphate + H2O -> Phosphate + 1,2-Diacyl-sn-glycerol (dioctadec-11-enoyl, n-C18:1)  (cytosol)
   Genes: UTI89_C1549

78. diacylglycerol kinase (n-C18:1)
   ATP + 1,2-Diacyl-sn-glycerol (dioctadec-11-enoyl, n-C18:1) -> H+ + 1,2-dioctadec-11-enoyl-sn-glycerol 3-phosphate + ADP  (cytosol)
   Genes: UTI89_C4612

79. Phosphatidylglycerol synthase (n-C18:1), EC 2.7.8.5
   CDP-1,2-dioctadec-11-enoylglycerol + Glycerol 3-phosphate -> H+ + CMP + Phosphatidylglycerophosphate (dioctadec-11-enoyl, n-C18:1)  (cytosol)
   Genes: UTI89_C2113

80. phosphatidylglycerol phosphate phosphatase (n-C18:1), EC 3.1.3.27
   H2O + Phosphatidylglycerophosphate (dioctadec-11-enoyl, n-C18:1) -> Phosphate + Phosphatidylglycerol (dioctadec-11-enoyl, n-C18:1)  (cytosol)
   Genes: UTI89_C1549 or UTI89_C0441

81. cyclopropane fatty acid synthase (Phosphatidylglycerol, n-C18:0), EC 2.1.1.79
   2 S-Adenosyl-L-methionine + Phosphatidylglycerol (dioctadec-11-enoyl, n-C18:1) -> 2 H+ + 2 S-Adenosyl-L-homocysteine + cyclopropane phosphatidylglycerol (dioctadec-11,12-cyclo-anoyl, n-C18:0 cyclo)  (cytosol)
   Genes: UTI89_C1852

82. Lysophospholipase L2 (acyltransferase, 2-acyl-glycerophosphoethanolamine, n-C18:1)
   2-Acyl-sn-glycero-3-phosphoethanolamine (n-C18:1) + Phosphatidylglycerol (dioctadec-11-enoyl, n-C18:1) -> acyl phosphatidylglycerol (n-C18:1) + sn-Glycero-3-phosphoethanolamine  (cytosol)
   Genes: UTI89_C4389

83. Lysophospholipase L2 (acyltransferase, 2-acyl-glycerophosphoglycerol, n-C18:1)
   2-Acyl-sn-glycero-3-phosphoglycerol (n-C18:1) + Phosphatidylglycerol (dioctadec-11-enoyl, n-C18:1) -> Glycerophosphoglycerol + acyl phosphatidylglycerol (n-C18:1)  (cytosol)
   Genes: UTI89_C4389

84. Phosphatidylserine syntase (n-C18:1), EC 2.7.8.8
   CDP-1,2-dioctadec-11-enoylglycerol + L-Serine -> H+ + CMP + phosphatidylserine (dioctadec-11-enoyl, n-C18:1)  (cytosol)
   Genes: UTI89_C2908

85. Phosphatidylserine decarboxylase (n-C18:1), EC 4.1.1.65
   H+ + phosphatidylserine (dioctadec-11-enoyl, n-C18:1) -> CO2 + phosphatidylethanolamine (dioctadec-11-enoyl, n-C18:1)  (cytosol)
   Genes: UTI89_C4760

86. cyclopropane fatty acid synthase (Phosphatidylethanolamine, n-C18:0), EC 2.1.1.79
   phosphatidylethanolamine (dioctadec-11-enoyl, n-C18:1) + 2 S-Adenosyl-L-methionine -> cyclopropane phosphatidylethanolamine (dioctadec-11,12-cyclo-anoyl, n-C18:0 cyclo) + 2 H+ + 2 S-Adenosyl-L-homocysteine  (cytosol)
   Genes: UTI89_C1852

87. glycerol-3-phosphate acyltransferase (C12:0), EC 2.3.1.15
   Dodecanoyl-ACP (n-C12:0ACP) + Glycerol 3-phosphate -> 1-dodecanoyl-sn-glycerol 3-phosphate + acyl carrier protein  (cytosol)
   Genes: UTI89_C1220 and UTI89_C4611

88. glycerol-3-phosphate acyltransferase (C14:0), EC 2.3.1.15
   Glycerol 3-phosphate + Myristoyl-ACP (n-C14:0ACP) -> 1-tetradecanoyl-sn-glycerol 3-phosphate + acyl carrier protein  (cytosol)
   Genes: UTI89_C1220 and UTI89_C4611

89. glycerol-3-phosphate acyltransferase (C14:1), EC 2.3.1.15
   Glycerol 3-phosphate + cis-tetradec-7-enoyl-[acyl-carrier protein] (n-C14:1) -> acyl carrier protein + 1-tetradec-7-enoyl-sn-glycerol 3-phosphate  (cytosol)
   Genes: UTI89_C1220 and UTI89_C4611

90. glycerol-3-phosphate acyltransferase (C16:0), EC 2.3.1.15
   Palmitoyl-ACP (n-C16:0ACP) + Glycerol 3-phosphate -> 1-hexadecanoyl-sn-glycerol 3-phosphate + acyl carrier protein  (cytosol)
   Genes: UTI89_C1220 and UTI89_C4611

91. glycerol-3-phosphate acyltransferase (C16:1), EC 2.3.1.15
   Glycerol 3-phosphate + cis-hexadec-9-enoyl-[acyl-carrier protein] (n-C16:1) -> acyl carrier protein + 1-hexadec-9-enoyl-sn-glycerol 3-phosphate  (cytosol)
   Genes: UTI89_C1220 and UTI89_C4611

92. glycerol-3-phosphate acyltransferase (C18:0), EC 2.3.1.15
   Glycerol 3-phosphate + Octadecanoyl-ACP (n-C18:0ACP) -> 1-octadecanoyl-sn-glycerol 3-phosphate + acyl carrier protein  (cytosol)
   Genes: UTI89_C1220 and UTI89_C4611

93. glycerol-3-phosphate acyltransferase (C18:1), EC 2.3.1.15
   cis-octadec-11-enoyl-[acyl-carrier protein] (n-C18:1) + Glycerol 3-phosphate -> acyl carrier protein + 1-octadec-11-enoyl-sn-glycerol 3-phosphate  (cytosol)
   Genes: UTI89_C1220 and UTI89_C4611

94. Phosphatidylserine syntase (n-C14:0)
   L-Serine + CDP-1,2-ditetradecanoylglycerol -> H+ + phosphatidylserine (ditetradecanoyl, n-C14:0) + CMP  (cytosol)
   Genes: UTI89_C2908

95. Phosphatidylserine decarboxylase (n-C14:0)
   H+ + phosphatidylserine (ditetradecanoyl, n-C14:0) -> CO2 + phosphatidylethanolamine (ditetradecanoyl, n-C14:0)  (cytosol)
   Genes: UTI89_C4760

96. Lysophospholipase L2 (acyltransferase, 2-acyl-glycerophosphoglycerol, n-C12:0)
   Phosphatidylglycerol (didodecanoyl, n-C12:0) + 2-Acyl-sn-glycero-3-phosphoglycerol (n-C12:0) -> Glycerophosphoglycerol + acyl phosphatidylglycerol (n-C12:0)  (cytosol)
   Genes: UTI89_C4389

97. Phosphatidylserine syntase (n-C12:0), EC 2.7.8.8
   L-Serine + CDP-1,2-didodecanoylglycerol -> H+ + phosphatidylserine (didodecanoyl, n-C12:0) + CMP  (cytosol)
   Genes: UTI89_C2908

98. Phosphatidylserine decarboxylase (n-C12:0), EC 4.1.1.65
   H+ + phosphatidylserine (didodecanoyl, n-C12:0) -> CO2 + phosphatidylethanolamine (didodecanoyl, n-C12:0)  (cytosol)
   Genes: UTI89_C4760

99. acylphosphatase (C12:0)
   Dodecanoly-phosphate (n-C12:0) + H2O -> Phosphate + Dodecanoate (n-C12:0) + 2 H+  (cytosol)
   Genes: UTI89_C1035

100. 2-acyl-glycerophospho-ethanolamine acyltransferase (n-C12:0)
   Dodecanoate (n-C12:0) + ATP + 2-Acyl-sn-glycero-3-phosphoethanolamine (n-C12:0) -> phosphatidylethanolamine (didodecanoyl, n-C12:0) + AMP + Diphosphate  (cytosol)
   Genes: UTI89_C3240

101. 2-acyl-glycerophospho-glycerol acyltransferase (n-C12:0)
   2-Acyl-sn-glycero-3-phosphoglycerol (n-C12:0) + Dodecanoate (n-C12:0) + ATP -> Phosphatidylglycerol (didodecanoyl, n-C12:0) + AMP + Diphosphate  (cytosol)
   Genes: UTI89_C3240

102. acyl-(acyl carrier protein):phosphate acyltransferase (C14:0)
   Phosphate + H+ + Myristoyl-ACP (n-C14:0ACP) -> acyl carrier protein + Tetradecanoyl-phosphate (n-C14:0)  (cytosol)
   Genes: UTI89_C1220 and UTI89_C1215

103. acylphosphatase (C14:0)
   H2O + Tetradecanoyl-phosphate (n-C14:0) -> tetradecanoate (n-C14:0) + Phosphate + 2 H+  (cytosol)
   Genes: UTI89_C1035

104. 2-acyl-glycerophospho-ethanolamine acyltransferase (n-C14:0)
   tetradecanoate (n-C14:0) + 2-Acyl-sn-glycero-3-phosphoethanolamine (n-C14:0) + ATP -> phosphatidylethanolamine (ditetradecanoyl, n-C14:0) + AMP + Diphosphate  (cytosol)
   Genes: UTI89_C3240

105. 2-acyl-glycerophospho-glycerol acyltransferase (n-C14:0)
   tetradecanoate (n-C14:0) + ATP + 2-Acyl-sn-glycero-3-phosphoglycerol (n-C14:0) -> Phosphatidylglycerol (ditetradecanoyl, n-C14:0) + AMP + Diphosphate  (cytosol)
   Genes: UTI89_C3240

106. acyl-(acyl carrier protein):phosphate acyltransferase (C14:1)
   Phosphate + H+ + cis-tetradec-7-enoyl-[acyl-carrier protein] (n-C14:1) -> acyl carrier protein + Tetradecanoyl-phosphate (n-C14:1)  (cytosol)
   Genes: UTI89_C1220 and UTI89_C1215

107. acylphosphatase (C14:1)
   H2O + Tetradecanoyl-phosphate (n-C14:1) -> Phosphate + 2 H+ + tetradecenoate (n-C14:1)  (cytosol)
   Genes: UTI89_C1035

108. 2-acyl-glycerophospho-ethanolamine acyltransferase (n-C14:1)
   ATP + tetradecenoate (n-C14:1) + 2-Acyl-sn-glycero-3-phosphoethanolamine (n-C14:1) -> AMP + phosphatidylethanolamine (ditetradec-7-enoyl, n-C14:1) + Diphosphate  (cytosol)
   Genes: UTI89_C3240

109. 2-acyl-glycerophospho-glycerol acyltransferase (n-C14:1)
   ATP + 2-Acyl-sn-glycero-3-phosphoglycerol (n-C14:1) + tetradecenoate (n-C14:1) -> Phosphatidylglycerol (ditetradec-7-enoyl, n-C14:1) + AMP + Diphosphate  (cytosol)
   Genes: UTI89_C3240

110. acyl-(acyl carrier protein):phosphate acyltransferase (C16:0)
   Phosphate + Palmitoyl-ACP (n-C16:0ACP) + H+ -> Hexadecanoyl-phosphate (n-C16:0) + acyl carrier protein  (cytosol)
   Genes: UTI89_C1220 and UTI89_C1215

111. acylphosphatase (C16:0)
   Hexadecanoyl-phosphate (n-C16:0) + H2O -> Phosphate + Hexadecanoate (n-C16:0) + 2 H+  (cytosol)
   Genes: UTI89_C1035

112. 2-acyl-glycerophospho-ethanolamine acyltransferase (n-C16:0), EC 2.3.1.40
   ATP + Hexadecanoate (n-C16:0) + 2-Acyl-sn-glycero-3-phosphoethanolamine (n-C16:0) -> phosphatidylethanolamine (dihexadecanoyl, n-C16:0) + AMP + Diphosphate  (cytosol)
   Genes: UTI89_C3240

113. 2-acyl-glycerophospho-glycerol acyltransferase (n-C16:0)
   ATP + Hexadecanoate (n-C16:0) + 2-Acyl-sn-glycero-3-phosphoglycerol (n-C16:0) -> AMP + Phosphatidylglycerol (dihexadecanoyl, n-C16:0) + Diphosphate  (cytosol)
   Genes: UTI89_C3240

114. acyl-(acyl carrier protein):phosphate acyltransferase (C16:1)
   Phosphate + H+ + cis-hexadec-9-enoyl-[acyl-carrier protein] (n-C16:1) -> acyl carrier protein + Hexadecanoyl-phosphate (n-C16:1)  (cytosol)
   Genes: UTI89_C1220 and UTI89_C1215

115. acylphosphatase (C16:1)
   Hexadecanoyl-phosphate (n-C16:1) + H2O -> Phosphate + 2 H+ + Hexadecenoate (n-C16:1)  (cytosol)
   Genes: UTI89_C1035

116. 2-acyl-glycerophospho-ethanolamine acyltransferase (n-C16:1)
   ATP + Hexadecenoate (n-C16:1) + 2-Acyl-sn-glycero-3-phosphoethanolamine (n-C16:1) -> phosphatidylethanolamine (dihexadec-9enoyl, n-C16:1) + AMP + Diphosphate  (cytosol)
   Genes: UTI89_C3240

117. 2-acyl-glycerophospho-glycerol acyltransferase (n-C16:1)
   ATP + 2-Acyl-sn-glycero-3-phosphoglycerol (n-C16:1) + Hexadecenoate (n-C16:1) -> AMP + Phosphatidylglycerol (dihexadec-9-enoyl, n-C16:1) + Diphosphate  (cytosol)
   Genes: UTI89_C3240

118. acyl-(acyl carrier protein):phosphate acyltransferase (C18:0)
   Phosphate + H+ + Octadecanoyl-ACP (n-C18:0ACP) -> acyl carrier protein + Octadecanoyl-phosphate (n-C18:0)  (cytosol)
   Genes: UTI89_C1220 and UTI89_C1215

119. acylphosphatase (C18:0)
   Octadecanoyl-phosphate (n-C18:0) + H2O -> Phosphate + octadecanoate (n-C18:0) + 2 H+  (cytosol)
   Genes: UTI89_C1035

120. 2-acyl-glycerophospho-ethanolamine acyltransferase (n-C18:0), EC 2.3.1.40
   2-Acyl-sn-glycero-3-phosphoethanolamine (n-C18:0) + ATP + octadecanoate (n-C18:0) -> phosphatidylethanolamine (dioctadecanoyl, n-C18:0) + AMP + Diphosphate  (cytosol)
   Genes: UTI89_C3240

121. 2-acyl-glycerophospho-glycerol acyltransferase (n-C18:0)
   ATP + 2-Acyl-sn-glycero-3-phosphoglycerol (n-C18:0) + octadecanoate (n-C18:0) -> Phosphatidylglycerol (dioctadecanoyl, n-C18:0) + AMP + Diphosphate  (cytosol)
   Genes: UTI89_C3240

122. acyl-(acyl carrier protein):phosphate acyltransferase (C18:1)
   cis-octadec-11-enoyl-[acyl-carrier protein] (n-C18:1) + Phosphate + H+ -> acyl carrier protein + Octadecanoyl-phosphate (n-C18:1)  (cytosol)
   Genes: UTI89_C1220 and UTI89_C1215

123. acylphosphatase (C18:1)
   Octadecanoyl-phosphate (n-C18:1) + H2O -> Phosphate + 2 H+ + octadecenoate (n-C18:1)  (cytosol)
   Genes: UTI89_C1035